Cardiolipin Biosynthesis CL(14:0(3-OH)/17:0cycw7/14:0(3-OH)/17:0cycw7) (SMP0672081)

Organism: Escherichia coli O6:H1 (strain CFT073 / ATCC 700928 / UPEC)
Category: Metabolite Pathway / Metabolic
Propagated by homology from SMP0641397

Description:
Phospholipids are membrane components in E. coli. The major phospholipids of E. coli are phosphatidylethanolamine, phosphatidylglycerol, and cardiolipin. All phospholipids contain sn-glycerol-3-phosphate esterified with fatty acids at the sn-1 and sn-2 positions. The reaction starts from a glycerone phosphate (dihydroxyacetone phosphate) produced in glycolysis. The glycerone phosphate is transformed into an sn-glycerol 3-phosphate (glycerol 3 phosphate) by NADPH-driven glycerol-3-phosphate dehydrogenase. sn-Glycerol 3-phosphate is transformed to a 1-acyl-sn-glycerol 3-phosphate (lysophosphatidic acid). This can be achieved by an sn-glycerol-3-phosphate acyltransferase that interacts either with a long-chain acyl-CoA or with an acyl-[acp]. The 1-acyl-sn-glycerol 3-phosphate is transformed into a 1,2-diacyl-sn-glycerol 3-phosphate (phosphatidic acid) through a 1-acylglycerol-3-phosphate O-acyltransferase. This compound is then converted into a CPD-diacylglycerol through a CTP phosphatidate cytididyltransferase. CPD-diacylglycerol can be transformed either into an L-1-phosphatidylserine or an L-1-phosphatidylglycerol-phosphate through a phosphatidylserine synthase or a phosphatidylglycerophosphate synthase, respectively. The L-1-phosphatidylserine transforms into L-1-phosphatidylethanolamine through a phosphatidylserine decarboxylase. On the other hand, L-1-phosphatidylglycerol-phosphate gets transformed into an L-1-phosphatidyl-glycerol through a phosphatidylglycerophosphatase. These 2 products combine to produce a cardiolipin and an ethanolamine. The L-1 phosphatidyl-glycerol can also interact with cardiolipin synthase resulting in a glycerol and a cardiolipin.

References:
PMID 8041620, PMID 9278503, PMID 16738553, PMID 10074094, PMID 6251087, PMID 6997313, PMID 1557036, PMID 2995358, PMID 2002065, PMID 9205837, PMID 3042771, PMID 7610040, PMID 2846511, PMID 8940025, PMID 9097039, PMID 2846510, PMID 8905232